Pathway: Carbon metabolism - Malaciobacter marinus
KEGG pathway amar01200
Organism: Malaciobacter marinus (Prokaryotes > Bacteria > Campylobacterota > Malaciobacter)
The steps and any description are KEGG's general ones. This genome's genes are matched to them by orthology.
Class: Pathway map

Carbon metabolism is the most basic aspect of life. This map presents an overall view of central carbon metabolism, where the number of carbons is shown for each compound denoted by a circle, excluding a cofactor (CoA, CoM, THF, or THMPT) that is replaced by an asterisk. The map contains carbon utilization pathways of glycolysis (map00010), pentose phosphate pathway (map00030), and citrate cycle (map00020), and six known carbon fixation pathways (map00710 and map00720) as well as some pathways of methane metabolism (map00680). The six carbon fixation pathways are: (1) reductive pentose phosphate cycle (Calvin cycle) in plants and cyanobacteria that perform oxygenic photosynthesis, (2) reductive citrate cycle in photosynthetic green sulfur bacteria and some chemolithoautotrophs, (3) 3-hydroxypropionate bi-cycle in photosynthetic green nonsulfur bacteria, two variants of 4-hydroxybutyrate pathways in Crenarchaeota called (4) hydroxypropionate-hydroxybutyrate cycle and (5) dicarboxylate-hydroxybutyrate cycle, and (6) reductive acetyl-CoA pathway in methanogenic bacteria.

Glycolysis, core module involving three-carbon compounds (module M00002, complete in this genome)
Step 1: Glycerone phosphate <=> D-Glyceraldehyde 3-phosphate. D-Glyceraldehyde 3-phosphate <=> Glycerone phosphate (R01015, EC 5.3.1.1). Catalysed by triosephosphate isomerase (TIM): tpiA (AMRN_0302).
Step 2: D-Glyceraldehyde 3-phosphate <=> 3-Phospho-D-glyceroyl phosphate. D-Glyceraldehyde 3-phosphate + Orthophosphate + NAD+ <=> 3-Phospho-D-glyceroyl phosphate + NADH + H+ (R01061, EC 1.2.1.12). Catalysed by glyceraldehyde 3-phosphate dehydrogenase (phosphorylating): gapA (AMRN_0300).
Step 3: 3-Phospho-D-glyceroyl phosphate <=> 3-Phospho-D-glycerate. ATP + 3-Phospho-D-glycerate <=> ADP + 3-Phospho-D-glyceroyl phosphate (R01512, EC 2.7.2.3). Catalysed by phosphoglycerate kinase: pgk (AMRN_0301).
Step 4: 3-Phospho-D-glycerate <=> 2-Phospho-D-glycerate. 2-Phospho-D-glycerate <=> 3-Phospho-D-glycerate (R01518, EC 5.4.2.12). Catalysed by 2,3-bisphosphoglycerate-independent phosphoglycerate mutase: pgm (AMRN_2336).
Step 5: 2-Phospho-D-glycerate <=> Phosphoenolpyruvate. 2-Phospho-D-glycerate <=> Phosphoenolpyruvate + H2O (R00658, EC 4.2.1.11). Catalysed by enolase 1/2/3: eno (AMRN_2674).
Step 6: Phosphoenolpyruvate => Pyruvate. ATP + Pyruvate <=> ADP + Phosphoenolpyruvate (R00200, EC 2.7.1.40). Catalysed by pyruvate kinase: pykF (AMRN_2465).

Pentose phosphate pathway, non-oxidative phase, fructose-6P => ribose-5P (module M00007, complete in this genome)
Step 1: D-Fructose 6-phosphate + D-Glyceraldehyde 3-phosphate <=> D-Erythrose 4-phosphate + D-Xylulose 5-phosphate (R01067, EC 2.2.1.1). Catalysed by transketolase: tkt (AMRN_2573).
Step 2: D-Erythrose 4-phosphate + D-Fructose 6-phosphate <=> Sedoheptulose 7-phosphate + D-Glyceraldehyde 3-phosphate. Sedoheptulose 7-phosphate + D-Glyceraldehyde 3-phosphate <=> D-Erythrose 4-phosphate + D-Fructose 6-phosphate (R08575, EC 2.2.1.2). Catalysed by transaldolase: tal (AMRN_2510).
Step 3: Sedoheptulose 7-phosphate + D-Glyceraldehyde 3-phosphate <=> D-Ribose 5-phosphate + D-Xylulose 5-phosphate (R01641, EC 2.2.1.1). Catalysed by transketolase: tkt.
Step 4: D-Xylulose 5-phosphate <=> D-Ribulose 5-phosphate. D-Ribulose 5-phosphate <=> D-Xylulose 5-phosphate (R01529, EC 5.1.3.1). Catalysed by ribulose-phosphate 3-epimerase: rpe (AMRN_1838).
Step 5: D-Ribulose 5-phosphate <=> D-Ribose 5-phosphate. D-Ribose 5-phosphate <=> D-Ribulose 5-phosphate (R01056, EC 5.3.1.6). Catalysed by ribose 5-phosphate isomerase B: rpiB (AMRN_0837).

Citrate cycle, first carbon oxidation, oxaloacetate => 2-oxoglutarate (module M00010, complete in this genome)
Step 1: Oxaloacetate + Acetyl-CoA <=> Citrate. Citrate + CoA <=> Acetyl-CoA + H2O + Oxaloacetate (R00351, EC 2.3.3.1, 2.3.3.5). Catalysed by citrate synthase: gltA (AMRN_2371); 2-methylcitrate synthase: prpC (AMRN_2422).
Step 2: Citrate => Isocitrate. Citrate <=> cis-Aconitate + H2O (R01325, EC 4.2.1.3). Catalysed by aconitate hydratase 2 / 2-methylisocitrate dehydratase: acnB (AMRN_1092). Then: Isocitrate <=> cis-Aconitate + H2O (R01900, EC 4.2.1.3). Catalysed by aconitate hydratase 2 / 2-methylisocitrate dehydratase: acnB. Alternatively: Citrate <=> Isocitrate (R01324, EC 4.2.1.3). Catalysed by aconitate hydratase 2 / 2-methylisocitrate dehydratase: acnB.
Step 3: Isocitrate => 2-Oxoglutarate. Isocitrate + NADP+ <=> Oxalosuccinate + NADPH + H+ (R01899, EC 1.1.1.42). Catalysed by isocitrate dehydrogenase: icd (AMRN_1617). Then: Oxalosuccinate <=> 2-Oxoglutarate + CO2 (R00268, EC 1.1.1.42). Catalysed by isocitrate dehydrogenase: icd. Alternatively: Isocitrate + NADP+ <=> 2-Oxoglutarate + CO2 + NADPH + H+ (R00267, EC 1.1.1.42). Catalysed by isocitrate dehydrogenase: icd.

Pyruvate oxidation, pyruvate => acetyl-CoA (module M00307, complete in this genome)
Step 1: Pyruvate + Thiamin diphosphate => 2-(alpha-Hydroxyethyl)thiamine diphosphate. Pyruvate + Thiamin diphosphate <=> 2-(alpha-Hydroxyethyl)thiamine diphosphate + CO2 (R00014, EC 1.2.4.1). Catalysed by pyruvate dehydrogenase E1 component: aceE (AMRN_1749).
Step 2: 2-(alpha-Hydroxyethyl)thiamine diphosphate + Enzyme N6-(lipoyl)lysine <=> [Dihydrolipoyllysine-residue acetyltransferase] S-acetyldihydrolipoyllysine + Thiamin diphosphate (R03270, EC 1.2.4.1). Catalysed by pyruvate dehydrogenase E1 component: aceE.
Step 3: [Dihydrolipoyllysine-residue acetyltransferase] S-acetyldihydrolipoyllysine => Acetyl-CoA + Enzyme N6-(dihydrolipoyl)lysine. Acetyl-CoA + Enzyme N6-(dihydrolipoyl)lysine <=> CoA + [Dihydrolipoyllysine-residue acetyltransferase] S-acetyldihydrolipoyllysine (R02569, EC 2.3.1.12). Catalysed by pyruvate dehydrogenase E2 component (dihydrolipoyllysine-residue acetyltransferase): aceF (AMRN_1748).
  Alternative to steps 1-3: Pyruvate => Acetyl-CoA. Pyruvate + CoA + NAD+ <=> Acetyl-CoA + CO2 + NADH + H+ (R00209, EC 1.2.1.104). Catalysed by pyruvate dehydrogenase E1 component: aceE; dihydrolipoyl dehydrogenase: lpdA (AMRN_1747); pyruvate dehydrogenase E2 component (dihydrolipoyllysine-residue acetyltransferase): aceF. Alternatively: 2 Reduced ferredoxin + Acetyl-CoA + CO2 + 2 H+ <=> 2 Oxidized ferredoxin + Pyruvate + CoA (R01196, EC 1.2.7.1, 1.2.7.11). Catalysed by 2-oxoglutarate/2-oxoacid ferredoxin oxidoreductase subunit alpha: oorA (AMRN_1830); 2-oxoglutarate/2-oxoacid ferredoxin oxidoreductase subunit beta: oorB (AMRN_1831); pyruvate-ferredoxin/flavodoxin oxidoreductase: por (AMRN_0211). Alternatively: Pyruvate + CoA + Oxidized flavodoxin <=> Acetyl-CoA + CO2 + Reduced flavodoxin (R10866, EC 1.2.8.1). Catalysed by pyruvate-ferredoxin/flavodoxin oxidoreductase: por.
Step 4: Enzyme N6-(dihydrolipoyl)lysine => Enzyme N6-(lipoyl)lysine. Enzyme N6-(dihydrolipoyl)lysine + NAD+ <=> Enzyme N6-(lipoyl)lysine + NADH + H+ (R07618, EC 1.8.1.4). Catalysed by dihydrolipoyl dehydrogenase: lpdA.

Cysteine biosynthesis, serine => cysteine (module M00021, complete in this genome)
Step 1: L-Serine => O-Acetyl-L-serine. L-Serine + Acetyl-CoA <=> O-Acetyl-L-serine + CoA (R00586, EC 2.3.1.30). Catalysed by serine O-acetyltransferase: cysE (AMRN_1662).
Step 2: O-Acetyl-L-serine + Hydrogen sulfide => L-Cysteine. O-Acetyl-L-serine + Hydrogen sulfide <=> L-Cysteine + Acetate (R00897, EC 2.5.1.47). Catalysed by cysteine synthase: cysK (AMRN_2792).

Phosphate acetyltransferase-acetate kinase pathway, acetyl-CoA => acetate (module M00579, complete in this genome)
Step 1: Acetyl-CoA <=> Acetyl phosphate. Acetyl-CoA + Orthophosphate <=> CoA + Acetyl phosphate (R00230, EC 2.3.1.8). Catalysed by phosphate acetyltransferase: pta (AMRN_0626).
Step 2: Acetyl phosphate <=> Acetate. ATP + Acetate <=> ADP + Acetyl phosphate (R00315, EC 2.7.2.1). Catalysed by acetate kinase: ackA1 (AMRN_0625), ackA2 (AMRN_0627).

Reductive pentose phosphate cycle (Calvin cycle) (module M00165, partly present)
Step 1: CO2 + D-Ribulose 1,5-bisphosphate => 3-Phospho-D-glycerate. Reaction R00024. No gene is listed for this step.
Step 2: 3-Phospho-D-glycerate <=> 3-Phospho-D-glyceroyl phosphate. Reaction R01512 (pgk), as in step 3 of module M00002.
Step 3: 3-Phospho-D-glyceroyl phosphate <=> D-Glyceraldehyde 3-phosphate. Reaction R01061 (gapA), as in step 2 of module M00002.
Step 4: D-Glyceraldehyde 3-phosphate <=> Glycerone phosphate. Reaction R01015 (tpiA), as in step 1 of module M00002.
Step 5: D-Glyceraldehyde 3-phosphate + Glycerone phosphate <=> D-Fructose 1,6-bisphosphate. D-Fructose 1,6-bisphosphate <=> Glycerone phosphate + D-Glyceraldehyde 3-phosphate (R01068, EC 4.1.2.13). Catalysed by fructose-bisphosphate aldolase, class II: fbaA (AMRN_0501).
Step 6: D-Fructose 1,6-bisphosphate => D-Fructose 6-phosphate. D-Fructose 1,6-bisphosphate + H2O <=> D-Fructose 6-phosphate + Orthophosphate (R00762, EC 3.1.3.11). Catalysed by fructose-1,6-bisphosphatase I: fbp (AMRN_1370).
Step 7: D-Fructose 6-phosphate + D-Glyceraldehyde 3-phosphate <=> D-Erythrose 4-phosphate + D-Xylulose 5-phosphate. Reaction R01067 (tkt), as in step 1 of module M00007.
Step 8: D-Erythrose 4-phosphate + Glycerone phosphate => Sedoheptulose 1,7-bisphosphate. Sedoheptulose 1,7-bisphosphate <=> Glycerone phosphate + D-Erythrose 4-phosphate (R01829, EC 4.1.2.13). Catalysed by fructose-bisphosphate aldolase, class II: fbaA.
Step 9: From the product of step 7: D-Erythrose 4-phosphate + D-Fructose 6-phosphate <=> Sedoheptulose 7-phosphate + D-Glyceraldehyde 3-phosphate. Reaction R08575 (tal), as in step 2 of module M00007.
Step 10: From the product of step 8: Sedoheptulose 1,7-bisphosphate => Sedoheptulose 7-phosphate. Reaction R01845. No gene is listed for this step.
Step 11: Sedoheptulose 7-phosphate + D-Glyceraldehyde 3-phosphate <=> D-Ribose 5-phosphate + D-Xylulose 5-phosphate. Reaction R01641 (tkt), as in step 3 of module M00007.
Step 12: D-Ribose 5-phosphate <=> D-Ribulose 5-phosphate. Reaction R01056 (rpiB), as in step 5 of module M00007.
Step 13: From the product of step 11: D-Xylulose 5-phosphate <=> D-Ribulose 5-phosphate. Reaction R01529 (rpe), as in step 4 of module M00007.
Step 14: D-Ribulose 5-phosphate => D-Ribulose 1,5-bisphosphate. Reaction R01523. No gene is listed for this step.

Citrate cycle (TCA cycle, Krebs cycle) (module M00009, partly present)
Step 1: Acetyl-CoA + Oxaloacetate <=> Citrate. Reaction R00351 (gltA, prpC), as in step 1 of module M00010.
Step 2: Citrate => Isocitrate. Reaction R01325 (acnB), as in step 2 of module M00010. Then: Reaction R01900 (acnB), as in step 2 of module M00010. Alternatively: Reaction R01324 (acnB), as in step 2 of module M00010.
Step 3: Isocitrate => 2-Oxoglutarate. Reaction R01899 (icd), as in step 3 of module M00010. Then: Reaction R00268 (icd), as in step 3 of module M00010. Alternatively: Reaction R00267 (icd), as in step 3 of module M00010.
Step 4: 2-Oxoglutarate + Enzyme N6-(lipoyl)lysine => [Dihydrolipoyllysine-residue succinyltransferase] S-succinyldihydrolipoyllysine. Reaction R00621 then R03316 or R01700. No gene is listed for this step.
Step 5: [Dihydrolipoyllysine-residue succinyltransferase] S-succinyldihydrolipoyllysine => Succinyl-CoA + Enzyme N6-(dihydrolipoyl)lysine. Reaction R02570. No gene is listed for this step.
Step 6: Enzyme N6-(dihydrolipoyl)lysine => Enzyme N6-(lipoyl)lysine. Reaction R07618 (lpdA), as in step 4 of module M00307.
  Alternative to steps 4-5: 2-Oxoglutarate <=> Succinyl-CoA. 2 Reduced ferredoxin + Succinyl-CoA + CO2 + 2 H+ <=> 2 Oxidized ferredoxin + 2-Oxoglutarate + CoA (R01197, EC 1.2.7.11, 1.2.7.3). Catalysed by 2-oxoglutarate/2-oxoacid ferredoxin oxidoreductase subunit alpha: oorA; 2-oxoglutarate/2-oxoacid ferredoxin oxidoreductase subunit beta: oorB; 2-oxoglutarate ferredoxin oxidoreductase subunit delta: oorD (AMRN_1829); 2-oxoglutarate ferredoxin oxidoreductase subunit gamma: oorC (AMRN_1832).
Step 7: Succinyl-CoA <=> Succinate. ATP + Succinate + CoA <=> ADP + Orthophosphate + Succinyl-CoA (R00405, EC 6.2.1.5). Catalysed by succinyl-CoA synthetase alpha subunit: sucD (AMRN_2398); succinyl-CoA synthetase beta subunit: sucC (AMRN_2397).
Step 8: Succinate <=> Fumarate. Reaction R02164. No gene is listed for this step.
Step 9: Fumarate <=> (S)-Malate. (S)-Malate <=> Fumarate + H2O (R01082, EC 4.2.1.2). Catalysed by fumarate hydratase, class I: fumA1 (AMRN_1286), fumA2 (AMRN_2614); fumarate hydratase, class II: fumC (AMRN_1284).
Step 10: (S)-Malate => Oxaloacetate. (S)-Malate + NAD+ <=> Oxaloacetate + NADH + H+ (R00342, EC 1.1.1.37). Catalysed by malate dehydrogenase: mdh (AMRN_1752). Alternatively: (S)-Malate + Quinone <=> Oxaloacetate + Hydroquinone (R00361, EC 1.1.5.4). Catalysed by malate dehydrogenase (quinone): mqo (AMRN_0651).

Methylcitrate cycle (module M00982, partly present)
Step 1: Oxaloacetate + Propanoyl-CoA <=> 2-Methylcitrate. 2-Methylcitrate + CoA <=> Propanoyl-CoA + Oxaloacetate + H2O (R00931, EC 2.3.3.5). Catalysed by 2-methylcitrate synthase: prpC.
Step 2: 2-Methylcitrate => 2-Methyl-trans-aconitate. 2-Methylcitrate <=> 2-Methyl-trans-aconitate + H2O (R11263, EC 4.2.1.117). Catalysed by 2-methylcitrate dehydratase (2-methyl-trans-aconitate forming): acnD (AMRN_2423).
Step 3: 2-Methyl-trans-aconitate <=> (Z)-But-2-ene-1,2,3-tricarboxylate (R11264, EC 5.3.3.-). Catalysed by 2-methylaconitate isomerase: prpF (AMRN_2424).
Step 4: (Z)-But-2-ene-1,2,3-tricarboxylate <=> (2S,3R)-3-Hydroxybutane-1,2,3-tricarboxylate. (2S,3R)-3-Hydroxybutane-1,2,3-tricarboxylate <=> (Z)-But-2-ene-1,2,3-tricarboxylate + H2O (R04425, EC 4.2.1.99). Catalysed by aconitate hydratase 2 / 2-methylisocitrate dehydratase: acnB.
Step 5: (2S,3R)-3-Hydroxybutane-1,2,3-tricarboxylate <=> Succinate. (2S,3R)-3-Hydroxybutane-1,2,3-tricarboxylate <=> Pyruvate + Succinate (R00409, EC 4.1.3.30). Catalysed by methylisocitrate lyase: prpB (AMRN_2421).
Step 6: Succinate <=> Fumarate. Reaction R02164. No gene is listed for this step.
Step 7: Fumarate <=> (S)-Malate. Reaction R01082 (fumA1, fumA2, fumC), as in step 9 of module M00009.
Step 8: (S)-Malate => Oxaloacetate. Reaction R00342 (mdh), as in step 10 of module M00009. Alternatively: Reaction R00361 (mqo), as in step 10 of module M00009.

Serine biosynthesis, glycerate-3P => serine (module M00020, partly present)
Step 1: 3-Phospho-D-glycerate => 3-Phosphonooxypyruvate. 3-Phospho-D-glycerate + NAD+ <=> 3-Phosphonooxypyruvate + NADH + H+ (R01513, EC 1.1.1.95). Catalysed by D-3-phosphoglycerate dehydrogenase / 2-oxoglutarate reductase: serA (AMRN_0372).
Step 2: 3-Phosphonooxypyruvate => O-Phospho-L-serine. Reaction R04173. No gene is listed for this step.
Step 3: O-Phospho-L-serine => L-Serine. O-Phospho-L-serine + H2O <=> L-Serine + Orthophosphate (R00582, EC 3.1.3.3). Catalysed by phosphoserine phosphatase: serB (AMRN_2511).

Further reactions
  Acetyl-CoA => Malonyl-CoA. ATP + Acetyl-CoA + HCO3- <=> ADP + Orthophosphate + Malonyl-CoA (R00742, EC 6.4.1.2). Catalysed by acetyl-CoA carboxylase, biotin carboxylase subunit: accC (AMRN_0065); acetyl-CoA carboxylase carboxyl transferase subunit alpha: accA (AMRN_0379); acetyl-CoA carboxylase carboxyl transferase subunit beta: accD (AMRN_0582); acetyl-CoA carboxylase biotin carboxyl carrier protein: accB (AMRN_0066).
  L-erythro-3-Methylmalyl-CoA <=> 2-Methylfumaryl-CoA. L-erythro-3-Methylmalyl-CoA <=> 2-Methylfumaryl-CoA + H2O (R05076, EC 4.2.1.148). Catalysed by 2-methylfumaryl-CoA hydratase: AMRN_1288.
  Pyruvate => Oxaloacetate. ATP + Pyruvate + HCO3- <=> ADP + Orthophosphate + Oxaloacetate (R00344, EC 6.4.1.1). Catalysed by pyruvate carboxylase subunit A: pycA (AMRN_1058); pyruvate carboxylase subunit B: oadA (AMRN_1364).
  alpha-D-Glucose 6-phosphate <=> D-Fructose 6-phosphate (R13199, EC 5.3.1.9). Catalysed by glucose-6-phosphate isomerase: pgi (AMRN_0863).
  Hydrogen peroxide => Oxygen. 2 Hydrogen peroxide <=> Oxygen + 2 H2O (R00009, EC 1.11.1.6). Catalysed by catalase: katA (AMRN_0493).
  Glycine => L-Serine. 5,10-Methylenetetrahydrofolate + Glycine + H2O <=> Tetrahydrofolate + L-Serine (R00945, EC 2.1.2.1). Catalysed by glycine hydroxymethyltransferase: glyA2 (AMRN_0035), glyA1 (AMRN_0856).
  Glycine => Ammonia. Glycine + Tetrahydrofolate + NAD+ <=> 5,10-Methylenetetrahydrofolate + Ammonia + CO2 + NADH + H+ (R01221, EC 1.4.1.27). Catalysed by dihydrolipoyl dehydrogenase: lpdA.
  Coenzyme M 7-mercaptoheptanoylthreonine-phosphate heterodisulfide => Coenzyme B + Coenzyme M. Coenzyme B + Coenzyme M + 2 Reduced ferredoxin + 2 CO2 + 2 H+ <=> Coenzyme M 7-mercaptoheptanoylthreonine-phosphate heterodisulfide + 2 Oxidized ferredoxin + 2 Formate (R11944, EC 1.8.98.6). Catalysed by formate dehydrogenase (coenzyme F420) alpha subunit: fdhH (AMRN_1963).
  Acetate => Acetyl-CoA. ATP + Acetate + CoA <=> AMP + Diphosphate + Acetyl-CoA (R00235, EC 6.2.1.1). Catalysed by acetyl-CoA synthetase: AMRN_1289.
  10-Formyltetrahydrofolate => 5,10-Methenyltetrahydrofolate. 5,10-Methenyltetrahydrofolate + H2O <=> 10-Formyltetrahydrofolate + H+ (R01655, EC 3.5.4.9). Catalysed by methylenetetrahydrofolate dehydrogenase (NADP+) / methenyltetrahydrofolate cyclohydrolase: folD (AMRN_0839).
  5,10-Methenyltetrahydrofolate => 5,10-Methylenetetrahydrofolate. 5,10-Methylenetetrahydrofolate + NADP+ <=> 5,10-Methenyltetrahydrofolate + NADPH (R01220, EC 1.5.1.5). Catalysed by methylenetetrahydrofolate dehydrogenase (NADP+) / methenyltetrahydrofolate cyclohydrolase: folD.
  Oxaloacetate => Phosphoenolpyruvate. ATP + Oxaloacetate <=> ADP + Phosphoenolpyruvate + CO2 (R00341, EC 4.1.1.49). Catalysed by phosphoenolpyruvate carboxykinase (ATP): pckA (AMRN_1362).
  (S)-Malate <=> Pyruvate + CO2. (S)-Malate + NADP+ <=> Pyruvate + CO2 + NADPH + H+ (R00216, EC 1.1.1.40). Catalysed by malate dehydrogenase (oxaloacetate-decarboxylating)(NADP+): maeA (AMRN_1523).
  Dihydrolipoylprotein => Lipoylprotein. Dihydrolipoylprotein + NAD+ <=> Lipoylprotein + NADH + H+ (R03815, EC 1.8.1.4). Catalysed by dihydrolipoyl dehydrogenase: lpdA.
  D-Ribose 5-phosphate <=> 5-Phospho-alpha-D-ribose 1-diphosphate. ATP + D-Ribose 5-phosphate <=> AMP + 5-Phospho-alpha-D-ribose 1-diphosphate (R01049, EC 2.7.6.1). Catalysed by ribose-phosphate pyrophosphokinase: prs (AMRN_0616).
  L-Glutamate => L-threo-3-Methylaspartate. L-threo-3-Methylaspartate <=> L-Glutamate (R00262, EC 5.4.99.1). Catalysed by methylaspartate mutase sigma subunit: gmuS (AMRN_1554); methylaspartate mutase epsilon subunit: gmuE (AMRN_1555).
  2-Oxoglutarate => Succinyl-CoA. 2-Oxoglutarate + CoA + NAD+ <=> Succinyl-CoA + CO2 + NADH + H+ (R08549, EC 1.2.1.105). Catalysed by dihydrolipoyl dehydrogenase: lpdA.
  alpha-D-Glucose 6-phosphate <=> beta-D-Fructose 6-phosphate (R02740, EC 5.3.1.9). Catalysed by glucose-6-phosphate isomerase: pgi.
  L-Serine => Ammonia + Pyruvate. L-Serine <=> Pyruvate + Ammonia (R00220, EC 4.3.1.19). Catalysed by threonine dehydratase: ilvA (AMRN_0401).
  Formate => CO2. Formate + NAD+ <=> H+ + CO2 + NADH (R00519, EC 1.17.1.9). Catalysed by formate dehydrogenase major subunit: fdhA (AMRN_1986), fdhF (AMRN_1991), fdhFc (AMRN_1997); formate dehydrogenase iron-sulfur subunit: fdhGII (AMRN_1985), fdhGI1 (AMRN_1990), fdhGI2 (AMRN_1996); formate dehydrogenase subunit gamma: AMRN_0215, fdhC1 (AMRN_1984), fdhC2 (AMRN_1989), fdhC3 (AMRN_1995).
  Formate => CO2. Formate + Coenzyme F420 <=> CO2 + Reduced coenzyme F420 (R10797, EC 1.17.98.3). Catalysed by formate dehydrogenase (coenzyme F420) alpha subunit: fdhH.

Modules complete in this genome
  Cysteine biosynthesis, serine => cysteine (M00021)
  Citrate cycle, first carbon oxidation, oxaloacetate => 2-oxoglutarate (M00010)
  Glycolysis, core module involving three-carbon compounds (M00002)
  PRPP biosynthesis, ribose-5P => PRPP (M00005)
  Pentose phosphate pathway, non-oxidative phase, fructose-6P => ribose-5P (M00007)
  Phosphate acetyltransferase-acetate kinase pathway, acetyl-CoA => acetate (M00579)
  Pyruvate oxidation, pyruvate => acetyl-CoA (M00307)
